Spontaneous in an organism or community that the file does not name
Subsystem of model_acidophilus_test (BioSystemsUM/biomeneco), a genome-scale metabolic model of an organism or community that the file does not name. It holds 9 reactions.

reaction | equation | compartment | EC | gene rule | PMID
R09981_in: (Z)-3-Ureidoacrylate peracid + NADH + H+ <=> Ureidoacrylate + NAD+ + H2O | H+ + NADH + (Z)-3-Ureidoacrylate peracid <-> H2O + NAD+ + Ureidoacrylate | inside | - | - | -
R10034_in: (E)-2-Methylpropanal oxime <=> (Z)-2-Methylpropanal oxime | (E)-2-Methylpropanal oxime <-> (Z)-2-Methylpropanal oxime | inside | 1.14.14.41 | - | -
R03758_in: Aminoacetone + CO2 <=> L-2-Amino-3-oxobutanoic acid | Aminoacetone + CO2 <-> L-2-Amino-3-oxobutanoic acid | inside | 1.1.1.381 | - | -
R10030_in: (E)-2-Methylbutanal oxime <=> (Z)-2-Methylbutanal oxime | (E)-2-Methylbutanal oxime <-> (Z)-2-Methylbutanal oxime | inside | 1.14.14.41 | - | -
R02317_in: (S)-2,3,4,5-Tetrahydropyridine-2-carboxylate + H2O <=> L-2-Aminoadipate 6-semialdehyde | H2O + (S)-2,3,4,5-Tetrahydropyridine-2-carboxylate <-> L-2-Aminoadipate 6-semialdehyde | inside | 1.2.1.31, 1.4.1.18 | - | -
R10041_in: (E)-Phenylacetaldoxime <=> (Z)-Phenylacetaldehyde oxime | (E)-Phenylacetaldoxime <-> (Z)-Phenylacetaldehyde oxime | inside | 1.14.14.44 | - | -
R08361_in: Trypanothione + Tryparedoxin disulfide <=> Trypanothione disulfide + Tryparedoxin | Trypanothione + Tryparedoxin disulfide <-> Trypanothione disulfide + Tryparedoxin | inside | - | - | -
R08358_in: Trypanothione + Dehydroascorbate <=> Trypanothione disulfide + Ascorbate | Trypanothione + Dehydroascorbate <-> Trypanothione disulfide + Ascorbate | inside | - | - | -
R01652_in: 4-Methyl-2-oxopentanoate + CO2 <=> (2S)-2-Isopropyl-3-oxosuccinate | 4-Methyl-2-oxopentanoate + CO2 <-> (2S)-2-Isopropyl-3-oxosuccinate | inside | 1.1.1.85 | - | -